Glycerophospholipid metabolism in Saccharomyces cerevisiae S288C (part 1 of 3)
Subsystem of The Consensus Genome-Scale Metabolic Model of Yeast (hongzhonglu/digital_cell_course), a genome-scale metabolic model of Saccharomyces cerevisiae S288C. It holds 304 reactions and 20 genes.

1. ethanolamine kinase (r_0368), EC 2.7.1.32, 2.7.1.82
   ATP + ethanolamine -> ADP + H+ + O-phosphoethanolamine  (cytoplasm)
   Genes: EKI1 [YDR147W] or CKI1 [YLR133W]
   Evidence: PMID 9506987
   KEGG R01468; MetaNetX MNXR97969

2. glycerol-3-phosphate dehydrogenase (NAD) (r_0491), EC 1.1.1.8
   dihydroxyacetone phosphate + H+ + NADH -> glycerol 3-phosphate + NAD  (cytoplasm)
   Genes: GPD1 [YDL022W] or GPD2 [YOL059W]
   Evidence: PMID 8196651
   KEGG R00842; MetaNetX MNXR99876

3. glycerophosphodiester phosphodiesterase (glycerophosphocholine) (r_0497), EC 3.1.4.46
   H2O + sn-glycero-3-phosphocholine -> choline + glycerol 3-phosphate + H+  (cytoplasm)
   Genes: GDE1 [YPL110C]
   Evidence: PMID 16141200
   KEGG R01030; MetaNetX MNXR100410

4. acyl dhap reductase (16:0), ER membrane (r_2324), EC 1.1.1.101
   H+ + NADPH + acylglycerone phosphate (16:0) -> NADP(+) + 1-acyl-sn-glycerol 3-phosphate (16:0)  (endoplasmic reticulum membrane)
   Genes: AYR1 [YIL124W]
   Evidence: PMID 22345606

5. acyl dhap reductase (16:1), ER membrane (r_2325), EC 1.1.1.101
   H+ + NADPH + acylglycerone phosphate (16:1) -> NADP(+) + 1-acyl-sn-glycerol 3-phosphate (16:1)  (endoplasmic reticulum membrane)
   Genes: AYR1 [YIL124W]
   Evidence: PMID 22345606

6. acyl dhap reductase (18:0), ER membrane (r_2326), EC 1.1.1.101
   H+ + NADPH + acylglycerone phosphate (18:0) -> NADP(+) + 1-acyl-sn-glycerol 3-phosphate (18:0)  (endoplasmic reticulum membrane)
   Genes: AYR1 [YIL124W]
   Evidence: PMID 22345606

7. acyl dhap reductase (18:1), ER membrane (r_2327), EC 1.1.1.101
   H+ + NADPH + acylglycerone phosphate (18:1) -> NADP(+) + 1-acyl-sn-glycerol 3-phosphate (18:1)  (endoplasmic reticulum membrane)
   Genes: AYR1 [YIL124W]
   Evidence: PMID 22345606

8. acyl dhap reductase (16:0), lipid particle (r_2328), EC 1.1.1.101
   H+ + acylglycerone phosphate (16:0) + NADPH -> 1-acyl-sn-glycerol 3-phosphate (16:0) + NADP(+)  (lipid particle)
   Genes: AYR1 [YIL124W]
   Evidence: PMID 22345606

9. acyl dhap reductase (16:1), lipid particle (r_2329), EC 1.1.1.101
   H+ + acylglycerone phosphate (16:1) + NADPH -> 1-acyl-sn-glycerol 3-phosphate (16:1) + NADP(+)  (lipid particle)
   Genes: AYR1 [YIL124W]
   Evidence: PMID 22345606

10. acyl dhap reductase (18:0), lipid particle (r_2330), EC 1.1.1.101
   H+ + acylglycerone phosphate (18:0) + NADPH -> 1-acyl-sn-glycerol 3-phosphate (18:0) + NADP(+)  (lipid particle)
   Genes: AYR1 [YIL124W]
   Evidence: PMID 22345606

11. acyl dhap reductase (18:1), lipid particle (r_2331), EC 1.1.1.101
   H+ + acylglycerone phosphate (18:1) + NADPH -> 1-acyl-sn-glycerol 3-phosphate (18:1) + NADP(+)  (lipid particle)
   Genes: AYR1 [YIL124W]
   Evidence: PMID 22345606

12. CDP-diacylglycerol synthase (1-16:0, 2-16:1), ER membrane (r_2432), EC 2.7.7.41
   H+ + phosphatidate (1-16:0, 2-16:1) + CTP <-> diphosphate + CDP-diacylglycerol (1-16:0, 2-16:1)  (endoplasmic reticulum membrane)
   Genes: CDS1 [YBR029C]
   Evidence: PMID 22345606

13. PS synthase (1-16:0, 2-16:1), ER membrane (r_2446), EC 2.7.8.8
   CDP-diacylglycerol (1-16:0, 2-16:1) + L-serine -> 2 H+ + CMP + phosphatidyl-L-serine (1-16:0, 2-16:1)  (endoplasmic reticulum membrane)
   Genes: CHO1 [YER026C]
   Evidence: PMID 22345606
   Note: model.S(1281,1138) curated (PR #222)

14. CDP-diacylglycerol synthase (1-16:1, 2-16:1), ER membrane (r_2433), EC 2.7.7.41
   H+ + phosphatidate (1-16:1, 2-16:1) + CTP <-> diphosphate + CDP-diacylglycerol (1-16:1, 2-16:1)  (endoplasmic reticulum membrane)
   Genes: CDS1 [YBR029C]
   Evidence: PMID 22345606

15. PS synthase (1-16:1, 2-16:1), ER membrane (r_2447), EC 2.7.8.8
   CDP-diacylglycerol (1-16:1, 2-16:1) + L-serine -> 2 H+ + CMP + phosphatidyl-L-serine (1-16:1, 2-16:1)  (endoplasmic reticulum membrane)
   Genes: CHO1 [YER026C]
   Evidence: PMID 22345606
   Note: model.S(1281,1139) curated (PR #222)

16. CDP-diacylglycerol synthase (1-18:0, 2-16:1), ER membrane (r_2434), EC 2.7.7.41
   H+ + phosphatidate (1-18:0, 2-16:1) + CTP <-> diphosphate + CDP-diacylglycerol (1-18:0, 2-16:1)  (endoplasmic reticulum membrane)
   Genes: CDS1 [YBR029C]
   Evidence: PMID 22345606

17. PS synthase (1-18:0, 2-16:1), ER membrane (r_2448), EC 2.7.8.8
   CDP-diacylglycerol (1-18:0, 2-16:1) + L-serine -> 2 H+ + CMP + phosphatidyl-L-serine (1-18:0, 2-16:1)  (endoplasmic reticulum membrane)
   Genes: CHO1 [YER026C]
   Evidence: PMID 22345606
   Note: model.S(1281,1140) curated (PR #222)

18. CDP-diacylglycerol synthase (1-18:1, 2-16:1), ER membrane (r_2435), EC 2.7.7.41
   H+ + phosphatidate (1-18:1, 2-16:1) + CTP <-> diphosphate + CDP-diacylglycerol (1-18:1, 2-16:1)  (endoplasmic reticulum membrane)
   Genes: CDS1 [YBR029C]
   Evidence: PMID 22345606

19. CDP-diacylglycerol synthase (1-16:0, 2-18:1), ER membrane (r_2436), EC 2.7.7.41
   H+ + phosphatidate (1-16:0, 2-18:1) + CTP <-> diphosphate + CDP-diacylglycerol (1-16:0, 2-18:1)  (endoplasmic reticulum membrane)
   Genes: CDS1 [YBR029C]
   Evidence: PMID 22345606

20. PS synthase (1-16:0, 2-18:1), ER membrane (r_2450), EC 2.7.8.8
   CDP-diacylglycerol (1-16:0, 2-18:1) + L-serine -> 2 H+ + CMP + phosphatidyl-L-serine (1-16:0, 2-18:1)  (endoplasmic reticulum membrane)
   Genes: CHO1 [YER026C]
   Evidence: PMID 22345606
   Note: model.S(1281,1142) curated (PR #222)

21. CDP-diacylglycerol synthase (1-16:1, 2-18:1), ER membrane (r_2437), EC 2.7.7.41
   H+ + phosphatidate (1-16:1, 2-18:1) + CTP <-> diphosphate + CDP-diacylglycerol (1-16:1, 2-18:1)  (endoplasmic reticulum membrane)
   Genes: CDS1 [YBR029C]
   Evidence: PMID 22345606

22. CDP-diacylglycerol synthase (1-18:0, 2-18:1), ER membrane (r_2438), EC 2.7.7.41
   H+ + phosphatidate (1-18:0, 2-18:1) + CTP <-> diphosphate + CDP-diacylglycerol (1-18:0, 2-18:1)  (endoplasmic reticulum membrane)
   Genes: CDS1 [YBR029C]
   Evidence: PMID 22345606

23. CDP-diacylglycerol synthase (1-18:1, 2-18:1), ER membrane (r_2439), EC 2.7.7.41
   H+ + phosphatidate (1-18:1, 2-18:1) + CTP <-> diphosphate + CDP-diacylglycerol (1-18:1, 2-18:1)  (endoplasmic reticulum membrane)
   Genes: CDS1 [YBR029C]
   Evidence: PMID 22345606

24. CDP-diacylglycerol synthase (1-16:0, 2-16:1), mitochondrial membrane (r_2440), EC 2.7.7.41
   phosphatidate (1-16:0, 2-16:1) + CTP + H+ <-> diphosphate + CDP-diacylglycerol (1-16:0, 2-16:1)  (mitochondrial membrane)
   Genes: CDS1 [YBR029C]
   Evidence: PMID 22345606

25. CDP-diacylglycerol synthase (1-16:1, 2-16:1), mitochondrial membrane (r_2441), EC 2.7.7.41
   CTP + H+ + phosphatidate (1-16:1, 2-16:1) <-> diphosphate + CDP-diacylglycerol (1-16:1, 2-16:1)  (mitochondrial membrane)
   Genes: CDS1 [YBR029C]
   Evidence: PMID 22345606

26. CDP-diacylglycerol synthase (1-18:0, 2-16:1), mitochondrial membrane (r_2442), EC 2.7.7.41
   CTP + H+ + phosphatidate (1-18:0, 2-16:1) <-> diphosphate + CDP-diacylglycerol (1-18:0, 2-16:1)  (mitochondrial membrane)
   Genes: CDS1 [YBR029C]
   Evidence: PMID 22345606

27. CDP-diacylglycerol synthase (1-18:1, 2-16:1), mitochondrial membrane (r_2443), EC 2.7.7.41
   CTP + H+ + phosphatidate (1-18:1, 2-16:1) <-> diphosphate + CDP-diacylglycerol (1-18:1, 2-16:1)  (mitochondrial membrane)
   Genes: CDS1 [YBR029C]
   Evidence: PMID 22345606

28. CDP-diacylglycerol synthase (1-16:0, 2-18:1), mitochondrial membrane (r_2444), EC 2.7.7.41
   CTP + H+ + phosphatidate (1-16:0, 2-18:1) <-> diphosphate + CDP-diacylglycerol (1-16:0, 2-18:1)  (mitochondrial membrane)
   Genes: CDS1 [YBR029C]
   Evidence: PMID 22345606

29. CDP-diacylglycerol synthase (1-16:1, 2-18:1), mitochondrial membrane (r_2445), EC 2.7.7.41
   CTP + H+ + phosphatidate (1-16:1, 2-18:1) <-> diphosphate + CDP-diacylglycerol (1-16:1, 2-18:1)  (mitochondrial membrane)
   Genes: CDS1 [YBR029C]
   Evidence: PMID 22345606

30. lysoPI acyltransferase (1-18:0, 2-16:1), ER membrane (r_2462), EC 2.3.-.-
   stearoyl-CoA + sn-2-acyl-1-lysophosphatidylinositol (16:1) <-> coenzyme A + 1-phosphatidyl-1D-myo-inositol (1-18:0, 2-16:1)  (endoplasmic reticulum membrane)
   Genes: CST26 [YBR042C]
   Evidence: PMID 22345606

31. lysoPI acyltransferase (1-18:0, 2-18:1), ER membrane (r_2463), EC 2.3.-.-
   stearoyl-CoA + sn-2-acyl-1-lysophosphatidylinositol (18:1) <-> coenzyme A + 1-phosphatidyl-1D-myo-inositol (1-18:0, 2-18:1)  (endoplasmic reticulum membrane)
   Genes: CST26 [YBR042C]
   Evidence: PMID 22345606

32. PS decarboxylase (1-16:1, 2-16:1), mitochondrial membrane (r_2465), EC 4.1.1.65
   phosphatidyl-L-serine (1-16:1, 2-16:1) -> carbon dioxide + phosphatidylethanolamine (1-16:1, 2-16:1)  (mitochondrial membrane)
   Genes: PSD1 [YNL169C]
   Evidence: PMID 22345606
   Note: model.S(1588,1157) curated (PR #222)

33. PS decarboxylase (1-18:0, 2-16:1), mitochondrial membrane (r_2466), EC 4.1.1.65
   phosphatidyl-L-serine (1-18:0, 2-16:1) -> carbon dioxide + phosphatidylethanolamine (1-18:0, 2-16:1)  (mitochondrial membrane)
   Genes: PSD1 [YNL169C]
   Evidence: PMID 22345606
   Note: model.S(1588,1158) curated (PR #222)

34. PS decarboxylase (1-16:0, 2-18:1), mitochondrial membrane (r_2468), EC 4.1.1.65
   phosphatidyl-L-serine (1-16:0, 2-18:1) -> carbon dioxide + phosphatidylethanolamine (1-16:0, 2-18:1)  (mitochondrial membrane)
   Genes: PSD1 [YNL169C]
   Evidence: PMID 22345606
   Note: model.S(1588,1160) curated (PR #222)

35. PS decarboxylase (1-16:0, 2-16:1), vacuolar membrane (r_2480), EC 4.1.1.65
   phosphatidyl-L-serine (1-16:0, 2-16:1) -> carbon dioxide + phosphatidylethanolamine (1-16:0, 2-16:1)  (vacuolar membrane)
   Genes: PSD2 [YGR170W]
   Evidence: PMID 22345606
   Note: model.S(1658,1172) curated (PR #222)

36. PE methyltransferase (1-16:0, 2-16:1), ER membrane (r_2488), EC 2.1.1.17, 2.1.1.71
   phosphatidylethanolamine (1-16:0, 2-16:1) + S-adenosyl-L-methionine -> H+ + S-adenosyl-L-homocysteine + phosphatidyl-N-methylethanolamine (1-16:0, 2-16:1)  (endoplasmic reticulum membrane)
   Genes: CHO2 [YGR157W] or OPI3 [YJR073C]
   Evidence: PMID 22345606

37. phosphatidyl-N-methylethanolamine methyltransferase (1-16:0, 2-16:1), ER membrane (r_2496), EC 2.1.1.17, 2.1.1.71
   S-adenosyl-L-methionine + phosphatidyl-N-methylethanolamine (1-16:0, 2-16:1) -> H+ + S-adenosyl-L-homocysteine + phosphatidyl-N,N-dimethylethanolamine (1-16:0, 2-16:1)  (endoplasmic reticulum membrane)
   Genes: OPI3 [YJR073C]
   Evidence: PMID 22345606

38. phosphatidyl-N,N-dimethylethanolamine methyltransferase (1-16:0, 2-16:1), ER membrane (r_2504), EC 2.1.1.17, 2.1.1.71
   S-adenosyl-L-methionine + phosphatidyl-N,N-dimethylethanolamine (1-16:0, 2-16:1) -> H+ + S-adenosyl-L-homocysteine + phosphatidylcholine (1-16:0, 2-16:1)  (endoplasmic reticulum membrane)
   Genes: OPI3 [YJR073C]
   Evidence: PMID 22345606

39. PE methyltransferase (1-16:1, 2-16:1), ER membrane (r_2489), EC 2.1.1.17, 2.1.1.71
   S-adenosyl-L-methionine + phosphatidylethanolamine (1-16:1, 2-16:1) -> H+ + S-adenosyl-L-homocysteine + phosphatidyl-N-methylethanolamine (1-16:1, 2-16:1)  (endoplasmic reticulum membrane)
   Genes: CHO2 [YGR157W] or OPI3 [YJR073C]
   Evidence: PMID 22345606

40. phosphatidyl-N-methylethanolamine methyltransferase (1-16:1, 2-16:1), ER membrane (r_2497), EC 2.1.1.17, 2.1.1.71
   S-adenosyl-L-methionine + phosphatidyl-N-methylethanolamine (1-16:1, 2-16:1) -> H+ + S-adenosyl-L-homocysteine + phosphatidyl-N,N-dimethylethanolamine (1-16:1, 2-16:1)  (endoplasmic reticulum membrane)
   Genes: OPI3 [YJR073C]
   Evidence: PMID 22345606

41. phosphatidyl-N,N-dimethylethanolamine methyltransferase (1-16:1, 2-16:1), ER membrane (r_2505), EC 2.1.1.17, 2.1.1.71
   S-adenosyl-L-methionine + phosphatidyl-N,N-dimethylethanolamine (1-16:1, 2-16:1) -> H+ + S-adenosyl-L-homocysteine + phosphatidylcholine (1-16:1, 2-16:1)  (endoplasmic reticulum membrane)
   Genes: OPI3 [YJR073C]
   Evidence: PMID 22345606

42. PE methyltransferase (1-18:0, 2-16:1), ER membrane (r_2490), EC 2.1.1.17, 2.1.1.71
   S-adenosyl-L-methionine + phosphatidylethanolamine (1-18:0, 2-16:1) -> H+ + S-adenosyl-L-homocysteine + phosphatidyl-N-methylethanolamine (1-18:0, 2-16:1)  (endoplasmic reticulum membrane)
   Genes: CHO2 [YGR157W] or OPI3 [YJR073C]
   Evidence: PMID 22345606

43. phosphatidyl-N-methylethanolamine methyltransferase (1-18:0, 2-16:1), ER membrane (r_2498), EC 2.1.1.17, 2.1.1.71
   S-adenosyl-L-methionine + phosphatidyl-N-methylethanolamine (1-18:0, 2-16:1) -> H+ + S-adenosyl-L-homocysteine + phosphatidyl-N,N-dimethylethanolamine (1-18:0, 2-16:1)  (endoplasmic reticulum membrane)
   Genes: OPI3 [YJR073C]
   Evidence: PMID 22345606

44. phosphatidyl-N,N-dimethylethanolamine methyltransferase (1-18:0, 2-16:1), ER membrane (r_2506), EC 2.1.1.17, 2.1.1.71
   S-adenosyl-L-methionine + phosphatidyl-N,N-dimethylethanolamine (1-18:0, 2-16:1) -> H+ + S-adenosyl-L-homocysteine + phosphatidylcholine (1-18:0, 2-16:1)  (endoplasmic reticulum membrane)
   Genes: OPI3 [YJR073C]
   Evidence: PMID 22345606

45. PE methyltransferase (1-18:1, 2-16:1), ER membrane (r_2491), EC 2.1.1.17, 2.1.1.71
   S-adenosyl-L-methionine + phosphatidylethanolamine (1-18:1, 2-16:1) -> H+ + S-adenosyl-L-homocysteine + phosphatidyl-N-methylethanolamine (1-18:1, 2-16:1)  (endoplasmic reticulum membrane)
   Genes: CHO2 [YGR157W] or OPI3 [YJR073C]
   Evidence: PMID 22345606

46. phosphatidyl-N-methylethanolamine methyltransferase (1-18:1, 2-16:1), ER membrane (r_2499), EC 2.1.1.17, 2.1.1.71
   S-adenosyl-L-methionine + phosphatidyl-N-methylethanolamine (1-18:1, 2-16:1) -> H+ + S-adenosyl-L-homocysteine + phosphatidyl-N,N-dimethylethanolamine (1-18:1, 2-16:1)  (endoplasmic reticulum membrane)
   Genes: OPI3 [YJR073C]
   Evidence: PMID 22345606

47. phosphatidyl-N,N-dimethylethanolamine methyltransferase (1-18:1, 2-16:1), ER membrane (r_2507), EC 2.1.1.17, 2.1.1.71
   S-adenosyl-L-methionine + phosphatidyl-N,N-dimethylethanolamine (1-18:1, 2-16:1) -> H+ + S-adenosyl-L-homocysteine + phosphatidylcholine (1-18:1, 2-16:1)  (endoplasmic reticulum membrane)
   Genes: OPI3 [YJR073C]
   Evidence: PMID 22345606

48. PE methyltransferase (1-16:0, 2-18:1), ER membrane (r_2492), EC 2.1.1.17, 2.1.1.71
   S-adenosyl-L-methionine + phosphatidylethanolamine (1-16:0, 2-18:1) -> H+ + S-adenosyl-L-homocysteine + phosphatidyl-N-methylethanolamine (1-16:0, 2-18:1)  (endoplasmic reticulum membrane)
   Genes: CHO2 [YGR157W] or OPI3 [YJR073C]
   Evidence: PMID 22345606

49. phosphatidyl-N-methylethanolamine methyltransferase (1-16:0, 2-18:1), ER membrane (r_2500), EC 2.1.1.17, 2.1.1.71
   S-adenosyl-L-methionine + phosphatidyl-N-methylethanolamine (1-16:0, 2-18:1) -> H+ + S-adenosyl-L-homocysteine + phosphatidyl-N,N-dimethylethanolamine (1-16:0, 2-18:1)  (endoplasmic reticulum membrane)
   Genes: OPI3 [YJR073C]
   Evidence: PMID 22345606

50. phosphatidyl-N,N-dimethylethanolamine methyltransferase (1-16:0, 2-18:1), ER membrane (r_2508), EC 2.1.1.17, 2.1.1.71
   S-adenosyl-L-methionine + phosphatidyl-N,N-dimethylethanolamine (1-16:0, 2-18:1) -> H+ + S-adenosyl-L-homocysteine + phosphatidylcholine (1-16:0, 2-18:1)  (endoplasmic reticulum membrane)
   Genes: OPI3 [YJR073C]
   Evidence: PMID 22345606

51. PE methyltransferase (1-16:1, 2-18:1), ER membrane (r_2493), EC 2.1.1.17, 2.1.1.71
   S-adenosyl-L-methionine + phosphatidylethanolamine (1-16:1, 2-18:1) -> H+ + S-adenosyl-L-homocysteine + phosphatidyl-N-methylethanolamine (1-16:1, 2-18:1)  (endoplasmic reticulum membrane)
   Genes: CHO2 [YGR157W] or OPI3 [YJR073C]
   Evidence: PMID 22345606

52. phosphatidyl-N-methylethanolamine methyltransferase (1-16:1, 2-18:1), ER membrane (r_2501), EC 2.1.1.17, 2.1.1.71
   S-adenosyl-L-methionine + phosphatidyl-N-methylethanolamine (1-16:1, 2-18:1) -> H+ + S-adenosyl-L-homocysteine + phosphatidyl-N,N-dimethylethanolamine (1-16:1, 2-18:1)  (endoplasmic reticulum membrane)
   Genes: OPI3 [YJR073C]
   Evidence: PMID 22345606

53. phosphatidyl-N,N-dimethylethanolamine methyltransferase (1-16:1, 2-18:1), ER membrane (r_2509), EC 2.1.1.17, 2.1.1.71
   S-adenosyl-L-methionine + phosphatidyl-N,N-dimethylethanolamine (1-16:1, 2-18:1) -> H+ + S-adenosyl-L-homocysteine + phosphatidylcholine (1-16:1, 2-18:1)  (endoplasmic reticulum membrane)
   Genes: OPI3 [YJR073C]
   Evidence: PMID 22345606

54. PE methyltransferase (1-18:0, 2-18:1), ER membrane (r_2494), EC 2.1.1.17, 2.1.1.71
   S-adenosyl-L-methionine + phosphatidylethanolamine (1-18:0, 2-18:1) -> H+ + S-adenosyl-L-homocysteine + phosphatidyl-N-methylethanolamine (1-18:0, 2-18:1)  (endoplasmic reticulum membrane)
   Genes: CHO2 [YGR157W] or OPI3 [YJR073C]
   Evidence: PMID 22345606

55. phosphatidyl-N-methylethanolamine methyltransferase (1-18:0, 2-18:1), ER membrane (r_2502), EC 2.1.1.17, 2.1.1.71
   S-adenosyl-L-methionine + phosphatidyl-N-methylethanolamine (1-18:0, 2-18:1) -> H+ + S-adenosyl-L-homocysteine + phosphatidyl-N,N-dimethylethanolamine (1-18:0, 2-18:1)  (endoplasmic reticulum membrane)
   Genes: OPI3 [YJR073C]
   Evidence: PMID 22345606

56. phosphatidyl-N,N-dimethylethanolamine methyltransferase (1-18:0, 2-18:1), ER membrane (r_2510), EC 2.1.1.17, 2.1.1.71
   S-adenosyl-L-methionine + phosphatidyl-N,N-dimethylethanolamine (1-18:0, 2-18:1) -> H+ + S-adenosyl-L-homocysteine + phosphatidylcholine (1-18:0, 2-18:1)  (endoplasmic reticulum membrane)
   Genes: OPI3 [YJR073C]
   Evidence: PMID 22345606

57. PE methyltransferase (1-18:1, 2-18:1), ER membrane (r_2495), EC 2.1.1.17, 2.1.1.71
   S-adenosyl-L-methionine + phosphatidylethanolamine (1-18:1, 2-18:1) -> H+ + S-adenosyl-L-homocysteine + phosphatidyl-N-methylethanolamine (1-18:1, 2-18:1)  (endoplasmic reticulum membrane)
   Genes: CHO2 [YGR157W] or OPI3 [YJR073C]
   Evidence: PMID 22345606

58. phosphatidyl-N-methylethanolamine methyltransferase (1-18:1, 2-18:1), ER membrane (r_2503), EC 2.1.1.17, 2.1.1.71
   S-adenosyl-L-methionine + phosphatidyl-N-methylethanolamine (1-18:1, 2-18:1) -> H+ + S-adenosyl-L-homocysteine + phosphatidyl-N,N-dimethylethanolamine (1-18:1, 2-18:1)  (endoplasmic reticulum membrane)
   Genes: OPI3 [YJR073C]
   Evidence: PMID 22345606

59. phosphatidyl-N,N-dimethylethanolamine methyltransferase (1-18:1, 2-18:1), ER membrane (r_2511), EC 2.1.1.17, 2.1.1.71
   S-adenosyl-L-methionine + phosphatidyl-N,N-dimethylethanolamine (1-18:1, 2-18:1) -> H+ + S-adenosyl-L-homocysteine + phosphatidylcholine (1-18:1, 2-18:1)  (endoplasmic reticulum membrane)
   Genes: OPI3 [YJR073C]
   Evidence: PMID 22345606

60. PGP phosphatase (1-16:0, 2-16:1), mitochondrial membrane (r_2542), EC 3.1.3.27
   3-(3-sn-phosphatidyl)-sn-glycerol 1-phosphate (1-16:0, 2-16:1) + H2O -> 2 H+ + phosphatidylglycerol (1-16:0, 2-16:1) + phosphate  (mitochondrial membrane)
   Genes: GEP4 [YHR100C]
   Evidence: PMID 22345606
   Note: model.S(1588,1234) curated (PR #222)

61. PG phospholipase C (1-16:0, 2-16:1), mitochondrial membrane (r_3098), EC 3.1.4.-
   H2O + phosphatidylglycerol (1-16:0, 2-16:1) -> 2 H+ + glycerol 3-phosphate + diglyceride (1-16:0, 2-16:1)  (mitochondrial membrane)
   Genes: PGC1 [YPL206C]
   Evidence: PMID 22345606
   Note: model.S(1588,1772) curated (PR #222)

62. PGP phosphatase (1-16:1, 2-16:1), mitochondrial membrane (r_2543), EC 3.1.3.27
   3-(3-sn-phosphatidyl)-sn-glycerol 1-phosphate (1-16:1, 2-16:1) + H2O -> 2 H+ + phosphate + phosphatidylglycerol (1-16:1, 2-16:1)  (mitochondrial membrane)
   Genes: GEP4 [YHR100C]
   Evidence: PMID 22345606
   Note: model.S(1588,1235) curated (PR #222)

63. PG phospholipase C (1-16:1, 2-16:1), mitochondrial membrane (r_3099), EC 3.1.4.-
   H2O + phosphatidylglycerol (1-16:1, 2-16:1) -> 2 H+ + glycerol 3-phosphate + diglyceride (1-16:1, 2-16:1)  (mitochondrial membrane)
   Genes: PGC1 [YPL206C]
   Evidence: PMID 22345606
   Note: model.S(1588,1773) curated (PR #222)

64. PGP phosphatase (1-18:0, 2-16:1), mitochondrial membrane (r_2544), EC 3.1.3.27
   3-(3-sn-phosphatidyl)-sn-glycerol 1-phosphate (1-18:0, 2-16:1) + H2O -> 2 H+ + phosphate + phosphatidylglycerol (1-18:0, 2-16:1)  (mitochondrial membrane)
   Genes: GEP4 [YHR100C]
   Evidence: PMID 22345606
   Note: model.S(1588,1236) curated (PR #222)

65. PG phospholipase C (1-18:0, 2-16:1), mitochondrial membrane (r_3100), EC 3.1.4.-
   H2O + phosphatidylglycerol (1-18:0, 2-16:1) -> 2 H+ + glycerol 3-phosphate + diglyceride (1-18:0, 2-16:1)  (mitochondrial membrane)
   Genes: PGC1 [YPL206C]
   Evidence: PMID 22345606
   Note: model.S(1588,1774) curated (PR #222)

66. PGP phosphatase (1-18:1, 2-16:1), mitochondrial membrane (r_2545), EC 3.1.3.27
   3-(3-sn-phosphatidyl)-sn-glycerol 1-phosphate (1-18:1, 2-16:1) + H2O -> 2 H+ + phosphate + phosphatidylglycerol (1-18:1, 2-16:1)  (mitochondrial membrane)
   Genes: GEP4 [YHR100C]
   Evidence: PMID 22345606
   Note: model.S(1588,1237) curated (PR #222)

67. PG phospholipase C (1-18:1, 2-16:1), mitochondrial membrane (r_3101), EC 3.1.4.-
   H2O + phosphatidylglycerol (1-18:1, 2-16:1) -> 2 H+ + glycerol 3-phosphate + diglyceride (1-18:1, 2-16:1)  (mitochondrial membrane)
   Genes: PGC1 [YPL206C]
   Evidence: PMID 22345606
   Note: model.S(1588,1775) curated (PR #222)

68. PGP phosphatase (1-16:0, 2-18:1), mitochondrial membrane (r_2546), EC 3.1.3.27
   3-(3-sn-phosphatidyl)-sn-glycerol 1-phosphate (1-16:0, 2-18:1) + H2O -> 2 H+ + phosphate + phosphatidylglycerol (1-16:0, 2-18:1)  (mitochondrial membrane)
   Genes: GEP4 [YHR100C]
   Evidence: PMID 22345606
   Note: model.S(1588,1238) curated (PR #222)

69. PG phospholipase C (1-16:0, 2-18:1), mitochondrial membrane (r_3102), EC 3.1.4.-
   H2O + phosphatidylglycerol (1-16:0, 2-18:1) -> 2 H+ + glycerol 3-phosphate + diglyceride (1-16:0, 2-18:1)  (mitochondrial membrane)
   Genes: PGC1 [YPL206C]
   Evidence: PMID 22345606
   Note: model.S(1588,1776) curated (PR #222)

70. PGP phosphatase (1-16:1, 2-18:1), mitochondrial membrane (r_2547), EC 3.1.3.27
   3-(3-sn-phosphatidyl)-sn-glycerol 1-phosphate (1-16:1, 2-18:1) + H2O -> 2 H+ + phosphate + phosphatidylglycerol (1-16:1, 2-18:1)  (mitochondrial membrane)
   Genes: GEP4 [YHR100C]
   Evidence: PMID 22345606
   Note: model.S(1588,1239) curated (PR #222)

71. PG phospholipase C (1-16:1, 2-18:1), mitochondrial membrane (r_3103), EC 3.1.4.-
   H2O + phosphatidylglycerol (1-16:1, 2-18:1) -> 2 H+ + glycerol 3-phosphate + diglyceride (1-16:1, 2-18:1)  (mitochondrial membrane)
   Genes: PGC1 [YPL206C]
   Evidence: PMID 22345606
   Note: model.S(1588,1777) curated (PR #222)

72. PC phospholipase B (1-16:0, 2-16:1), cell envelope (r_3034), EC 3.1.1.5
   phosphatidylcholine (1-16:0, 2-16:1) + H2O -> H+ + 1-acylglycerophosphocholine (16:0) + palmitoleate  (cell envelope)
   Genes: PLB1 [YMR008C]
   Evidence: PMID 22345606

73. LPC phospholipase B (16:0), cell envelope (r_3042), EC 3.1.1.5
   H2O + 1-acylglycerophosphocholine (16:0) -> H+ + sn-glycero-3-phosphocholine + palmitate  (cell envelope)
   Genes: PLB1 [YMR008C]
   Evidence: PMID 22345606

74. PC phospholipase B (1-16:1, 2-16:1), cell envelope (r_3035), EC 3.1.1.5
   H2O + phosphatidylcholine (1-16:1, 2-16:1) -> H+ + palmitoleate + 1-acylglycerophosphocholine (16:1)  (cell envelope)
   Genes: PLB1 [YMR008C]
   Evidence: PMID 22345606

75. LPC phospholipase B (16:1), cell envelope (r_3043), EC 3.1.1.5
   H2O + 1-acylglycerophosphocholine (16:1) -> H+ + sn-glycero-3-phosphocholine + palmitoleate  (cell envelope)
   Genes: PLB1 [YMR008C]
   Evidence: PMID 22345606

76. PC phospholipase B (1-18:0, 2-16:1), cell envelope (r_3036), EC 3.1.1.5
   H2O + phosphatidylcholine (1-18:0, 2-16:1) -> H+ + palmitoleate + 1-acylglycerophosphocholine (18:0)  (cell envelope)
   Genes: PLB1 [YMR008C]
   Evidence: PMID 22345606

77. LPC phospholipase B (18:0), cell envelope (r_3044), EC 3.1.1.5
   H2O + 1-acylglycerophosphocholine (18:0) -> H+ + sn-glycero-3-phosphocholine + stearate  (cell envelope)
   Genes: PLB1 [YMR008C]
   Evidence: PMID 22345606

78. PC phospholipase B (1-18:1, 2-16:1), cell envelope (r_3037), EC 3.1.1.5
   H2O + phosphatidylcholine (1-18:1, 2-16:1) -> H+ + palmitoleate + 1-acylglycerophosphocholine (18:1)  (cell envelope)
   Genes: PLB1 [YMR008C]
   Evidence: PMID 22345606

79. LPC phospholipase B (18:1), cell envelope (r_3045), EC 3.1.1.5
   H2O + 1-acylglycerophosphocholine (18:1) -> H+ + sn-glycero-3-phosphocholine + oleate  (cell envelope)
   Genes: PLB1 [YMR008C]
   Evidence: PMID 22345606

80. PC phospholipase B (1-16:0, 2-18:1), cell envelope (r_3038), EC 3.1.1.5
   H2O + phosphatidylcholine (1-16:0, 2-18:1) -> H+ + 1-acylglycerophosphocholine (16:0) + oleate  (cell envelope)
   Genes: PLB1 [YMR008C]
   Evidence: PMID 22345606

81. PC phospholipase B (1-16:1, 2-18:1), cell envelope (r_3039), EC 3.1.1.5
   H2O + phosphatidylcholine (1-16:1, 2-18:1) -> H+ + 1-acylglycerophosphocholine (16:1) + oleate  (cell envelope)
   Genes: PLB1 [YMR008C]
   Evidence: PMID 22345606

82. PC phospholipase B (1-18:0, 2-18:1), cell envelope (r_3040), EC 3.1.1.5
   H2O + phosphatidylcholine (1-18:0, 2-18:1) -> H+ + 1-acylglycerophosphocholine (18:0) + oleate  (cell envelope)
   Genes: PLB1 [YMR008C]
   Evidence: PMID 22345606

83. PC phospholipase B (1-18:1, 2-18:1), cell envelope (r_3041), EC 3.1.1.5
   H2O + phosphatidylcholine (1-18:1, 2-18:1) -> H+ + 1-acylglycerophosphocholine (18:1) + oleate  (cell envelope)
   Genes: PLB1 [YMR008C]
   Evidence: PMID 22345606

84. PE phospholipase B (1-16:0, 2-16:1), cell envelope (r_3046), EC 3.1.1.5
   H2O + phosphatidylethanolamine (1-16:0, 2-16:1) -> H+ + palmitoleate + 1-acylglycerophosphoethanolamine (16:0)  (cell envelope)
   Genes: PLB2 [YMR006C] or PLB1 [YMR008C]
   Evidence: PMID 22345606

85. LPE phospholipase B (16:0), cell envelope (r_3054), EC 3.1.1.5
   H2O + 1-acylglycerophosphoethanolamine (16:0) -> H+ + palmitate + sn-glycero-3-phosphoethanolamine  (cell envelope)
   Genes: PLB2 [YMR006C] or PLB1 [YMR008C]
   Evidence: PMID 22345606

86. PE phospholipase B (1-16:1, 2-16:1), cell envelope (r_3047), EC 3.1.1.5
   H2O + phosphatidylethanolamine (1-16:1, 2-16:1) -> H+ + palmitoleate + 1-acylglycerophosphoethanolamine (16:1)  (cell envelope)
   Genes: PLB2 [YMR006C] or PLB1 [YMR008C]
   Evidence: PMID 22345606

87. LPE phospholipase B (16:1), cell envelope (r_3055), EC 3.1.1.5
   H2O + 1-acylglycerophosphoethanolamine (16:1) -> H+ + palmitoleate + sn-glycero-3-phosphoethanolamine  (cell envelope)
   Genes: PLB2 [YMR006C] or PLB1 [YMR008C]
   Evidence: PMID 22345606

88. PE phospholipase B (1-18:0, 2-16:1), cell envelope (r_3048), EC 3.1.1.5
   H2O + phosphatidylethanolamine (1-18:0, 2-16:1) -> H+ + palmitoleate + 1-acylglycerophosphoethanolamine (18:0)  (cell envelope)
   Genes: PLB2 [YMR006C] or PLB1 [YMR008C]
   Evidence: PMID 22345606

89. LPE phospholipase B (18:0), cell envelope (r_3056), EC 3.1.1.5
   H2O + 1-acylglycerophosphoethanolamine (18:0) -> H+ + stearate + sn-glycero-3-phosphoethanolamine  (cell envelope)
   Genes: PLB2 [YMR006C] or PLB1 [YMR008C]
   Evidence: PMID 22345606

90. PE phospholipase B (1-18:1, 2-16:1), cell envelope (r_3049), EC 3.1.1.5
   H2O + phosphatidylethanolamine (1-18:1, 2-16:1) -> H+ + palmitoleate + 1-acylglycerophosphoethanolamine (18:1)  (cell envelope)
   Genes: PLB2 [YMR006C] or PLB1 [YMR008C]
   Evidence: PMID 22345606

91. LPE phospholipase B (18:1), cell envelope (r_3057), EC 3.1.1.5
   H2O + 1-acylglycerophosphoethanolamine (18:1) -> H+ + oleate + sn-glycero-3-phosphoethanolamine  (cell envelope)
   Genes: PLB2 [YMR006C] or PLB1 [YMR008C]
   Evidence: PMID 22345606

92. PE phospholipase B (1-16:0, 2-18:1), cell envelope (r_3050), EC 3.1.1.5
   H2O + phosphatidylethanolamine (1-16:0, 2-18:1) -> H+ + oleate + 1-acylglycerophosphoethanolamine (16:0)  (cell envelope)
   Genes: PLB2 [YMR006C] or PLB1 [YMR008C]
   Evidence: PMID 22345606

93. PE phospholipase B (1-16:1, 2-18:1), cell envelope (r_3051), EC 3.1.1.5
   H2O + phosphatidylethanolamine (1-16:1, 2-18:1) -> H+ + oleate + 1-acylglycerophosphoethanolamine (16:1)  (cell envelope)
   Genes: PLB2 [YMR006C] or PLB1 [YMR008C]
   Evidence: PMID 22345606

94. PE phospholipase B (1-18:0, 2-18:1), cell envelope (r_3052), EC 3.1.1.5
   H2O + phosphatidylethanolamine (1-18:0, 2-18:1) -> H+ + oleate + 1-acylglycerophosphoethanolamine (18:0)  (cell envelope)
   Genes: PLB2 [YMR006C] or PLB1 [YMR008C]
   Evidence: PMID 22345606

95. PE phospholipase B (1-18:1, 2-18:1), cell envelope (r_3053), EC 3.1.1.5
   H2O + phosphatidylethanolamine (1-18:1, 2-18:1) -> H+ + oleate + 1-acylglycerophosphoethanolamine (18:1)  (cell envelope)
   Genes: PLB2 [YMR006C] or PLB1 [YMR008C]
   Evidence: PMID 22345606

96. PC phospholipase D (1-16:0, 2-16:1), cell envelope (r_3104), EC 3.1.4.4
   H+ + phosphatidylcholine (1-16:0, 2-16:1) + H2O -> choline + phosphatidate (1-16:0, 2-16:1)  (cell envelope)
   Genes: SPO14 [YKR031C]
   Evidence: PMID 22345606
   Note: model.S(600,1778) curated (PR #222)

97. PC phospholipase D (1-16:1, 2-16:1), cell envelope (r_3105), EC 3.1.4.4
   H+ + H2O + phosphatidylcholine (1-16:1, 2-16:1) -> choline + phosphatidate (1-16:1, 2-16:1)  (cell envelope)
   Genes: SPO14 [YKR031C]
   Evidence: PMID 22345606
   Note: model.S(600,1779) curated (PR #222)

98. PC phospholipase D (1-18:0, 2-16:1), cell envelope (r_3106), EC 3.1.4.4
   H+ + H2O + phosphatidylcholine (1-18:0, 2-16:1) -> choline + phosphatidate (1-18:0, 2-16:1)  (cell envelope)
   Genes: SPO14 [YKR031C]
   Evidence: PMID 22345606
   Note: model.S(600,1780) curated (PR #222)

99. PC phospholipase D (1-18:1, 2-16:1), cell envelope (r_3107), EC 3.1.4.4
   H+ + H2O + phosphatidylcholine (1-18:1, 2-16:1) -> choline + phosphatidate (1-18:1, 2-16:1)  (cell envelope)
   Genes: SPO14 [YKR031C]
   Evidence: PMID 22345606
   Note: model.S(600,1781) curated (PR #222)

100. PC phospholipase D (1-16:0, 2-18:1), cell envelope (r_3108), EC 3.1.4.4
   H+ + H2O + phosphatidylcholine (1-16:0, 2-18:1) -> choline + phosphatidate (1-16:0, 2-18:1)  (cell envelope)
   Genes: SPO14 [YKR031C]
   Evidence: PMID 22345606
   Note: model.S(600,1782) curated (PR #222)

101. PC phospholipase D (1-16:1, 2-18:1), cell envelope (r_3109), EC 3.1.4.4
   H+ + H2O + phosphatidylcholine (1-16:1, 2-18:1) -> choline + phosphatidate (1-16:1, 2-18:1)  (cell envelope)
   Genes: SPO14 [YKR031C]
   Evidence: PMID 22345606
   Note: model.S(600,1783) curated (PR #222)

102. PC phospholipase D (1-18:0, 2-18:1), cell envelope (r_3110), EC 3.1.4.4
   H+ + H2O + phosphatidylcholine (1-18:0, 2-18:1) -> choline + phosphatidate (1-18:0, 2-18:1)  (cell envelope)
   Genes: SPO14 [YKR031C]
   Evidence: PMID 22345606
   Note: model.S(600,1784) curated (PR #222)

103. PC phospholipase D (1-18:1, 2-18:1), cell envelope (r_3111), EC 3.1.4.4
   H+ + H2O + phosphatidylcholine (1-18:1, 2-18:1) -> choline + phosphatidate (1-18:1, 2-18:1)  (cell envelope)
   Genes: SPO14 [YKR031C]
   Evidence: PMID 22345606
   Note: model.S(600,1785) curated (PR #222)

104. Putative esterase YMR210W (EC 3.1.1.-) (r_4309)
   H2O + 1-oleoyl-sn-glycerol -> glycerol + H+ + oleate  (cytoplasm)
   Genes: MGL2 [YMR210W]
   Note: added after new annotation (PR #142)

105. MLCL (2-16:1, 3-16:0, 4-16:1):PC (1-16:0, 2-16:1) acyltransferase, mitochondrial membrane (r_2620), EC 2.3.1.23
   monolysocardiolipin (2-16:1, 3-16:0, 4-16:1) + phosphatidylcholine (1-16:0, 2-16:1) <-> cardiolipin (1-16:1, 2-16:1, 3-16:0, 4-16:1) + 1-acylglycerophosphocholine (16:0)  (mitochondrial membrane)
   Genes: TAZ1 [YPR140W]
   Evidence: PMID 22345606

106. MLCL (2-16:1, 3-16:0, 4-16:1):PC (1-16:1, 2-16:1) acyltransferase, mitochondrial membrane (r_2621), EC 2.3.1.23
   monolysocardiolipin (2-16:1, 3-16:0, 4-16:1) + phosphatidylcholine (1-16:1, 2-16:1) <-> cardiolipin (1-16:1, 2-16:1, 3-16:0, 4-16:1) + 1-acylglycerophosphocholine (16:1)  (mitochondrial membrane)
   Genes: TAZ1 [YPR140W]
   Evidence: PMID 22345606

107. MLCL (2-16:1, 3-16:0, 4-16:1):PC (1-18:0, 2-16:1) acyltransferase, mitochondrial membrane (r_2622), EC 2.3.1.23
   monolysocardiolipin (2-16:1, 3-16:0, 4-16:1) + phosphatidylcholine (1-18:0, 2-16:1) <-> cardiolipin (1-16:1, 2-16:1, 3-16:0, 4-16:1) + 1-acylglycerophosphocholine (18:0)  (mitochondrial membrane)
   Genes: TAZ1 [YPR140W]
   Evidence: PMID 22345606

108. MLCL (2-16:1, 3-16:0, 4-16:1):PC (1-18:1, 2-16:1) acyltransferase, mitochondrial membrane (r_2623), EC 2.3.1.23
   monolysocardiolipin (2-16:1, 3-16:0, 4-16:1) + phosphatidylcholine (1-18:1, 2-16:1) <-> cardiolipin (1-16:1, 2-16:1, 3-16:0, 4-16:1) + 1-acylglycerophosphocholine (18:1)  (mitochondrial membrane)
   Genes: TAZ1 [YPR140W]
   Evidence: PMID 22345606

109. MLCL (2-16:1, 3-16:0, 4-16:1):PC (1-18:1, 2-18:1) acyltransferase, mitochondrial membrane (r_2627), EC 2.3.1.23
   monolysocardiolipin (2-16:1, 3-16:0, 4-16:1) + phosphatidylcholine (1-18:1, 2-18:1) <-> cardiolipin (1-18:1, 2-16:1, 3-16:0, 4-16:1) + 1-acylglycerophosphocholine (18:1)  (mitochondrial membrane)
   Genes: TAZ1 [YPR140W]
   Evidence: PMID 22345606

110. MLCL (2-16:1, 3-16:0, 4-16:1):PC (1-16:0, 2-18:1) acyltransferase, mitochondrial membrane (r_2624), EC 2.3.1.23
   monolysocardiolipin (2-16:1, 3-16:0, 4-16:1) + phosphatidylcholine (1-16:0, 2-18:1) <-> cardiolipin (1-18:1, 2-16:1, 3-16:0, 4-16:1) + 1-acylglycerophosphocholine (16:0)  (mitochondrial membrane)
   Genes: TAZ1 [YPR140W]
   Evidence: PMID 22345606

111. MLCL (2-16:1, 3-16:0, 4-16:1):PC (1-16:1, 2-18:1) acyltransferase, mitochondrial membrane (r_2625), EC 2.3.1.23
   monolysocardiolipin (2-16:1, 3-16:0, 4-16:1) + phosphatidylcholine (1-16:1, 2-18:1) <-> cardiolipin (1-18:1, 2-16:1, 3-16:0, 4-16:1) + 1-acylglycerophosphocholine (16:1)  (mitochondrial membrane)
   Genes: TAZ1 [YPR140W]
   Evidence: PMID 22345606

112. MLCL (2-16:1, 3-16:0, 4-16:1):PC (1-18:0, 2-18:1) acyltransferase, mitochondrial membrane (r_2626), EC 2.3.1.23
   monolysocardiolipin (2-16:1, 3-16:0, 4-16:1) + phosphatidylcholine (1-18:0, 2-18:1) <-> cardiolipin (1-18:1, 2-16:1, 3-16:0, 4-16:1) + 1-acylglycerophosphocholine (18:0)  (mitochondrial membrane)
   Genes: TAZ1 [YPR140W]
   Evidence: PMID 22345606

113. MLCL (2-16:1, 3-16:1, 4-16:1):PC (1-18:0, 2-16:1) acyltransferase, mitochondrial membrane (r_2630), EC 2.3.1.23
   monolysocardiolipin (2-16:1, 3-16:1, 4-16:1) + phosphatidylcholine (1-18:0, 2-16:1) <-> cardiolipin (1-16:1, 2-16:1, 3-16:1, 4-16:1) + 1-acylglycerophosphocholine (18:0)  (mitochondrial membrane)
   Genes: TAZ1 [YPR140W]
   Evidence: PMID 22345606

114. MLCL (2-16:1, 3-16:1, 4-16:1):PC (1-16:0, 2-16:1) acyltransferase, mitochondrial membrane (r_2628), EC 2.3.1.23
   monolysocardiolipin (2-16:1, 3-16:1, 4-16:1) + phosphatidylcholine (1-16:0, 2-16:1) <-> cardiolipin (1-16:1, 2-16:1, 3-16:1, 4-16:1) + 1-acylglycerophosphocholine (16:0)  (mitochondrial membrane)
   Genes: TAZ1 [YPR140W]
   Evidence: PMID 22345606